Pathway: Pantothenate and CoA biosynthesis - Escherichia coli APEC O1 (APEC)
KEGG pathway ecv00770
Organism: Escherichia coli APEC O1 (APEC) (Prokaryotes > Bacteria > Enterobacteria > Escherichia)
The steps and any description are KEGG's general ones. This genome's genes are matched to them by orthology.
Class: Metabolism > Metabolism of cofactors and vitamins

Pantothenate biosynthesis, valine/L-aspartate => pantothenate (module M00119, complete in this genome):
Step 1: L-Valine <=> 3-Methyl-2-oxobutanoic acid. L-Valine + 2-Oxoglutarate <=> 3-Methyl-2-oxobutanoic acid + L-Glutamate (R01214, EC 2.6.1.42). Catalysed by branched-chain amino acid aminotransferase: ilvE (APECO1_2701).
Step 2: 3-Methyl-2-oxobutanoic acid => 2-Dehydropantoate. 5,10-Methylenetetrahydrofolate + 3-Methyl-2-oxobutanoic acid + H2O <=> Tetrahydrofolate + 2-Dehydropantoate (R01226, EC 2.1.2.11). Catalysed by 3-methyl-2-oxobutanoate hydroxymethyltransferase: panB (APECO1_1851).
Step 3: 2-Dehydropantoate <=> (R)-Pantoate. (R)-Pantoate + NADP+ <=> 2-Dehydropantoate + NADPH + H+ (R02472, EC 1.1.1.169). Catalysed by 2-dehydropantoate 2-reductase: apbA (APECO1_1586).
Step 4: New starting compound: L-Aspartate => beta-Alanine. L-Aspartate <=> beta-Alanine + CO2 (R00489, EC 4.1.1.11). Catalysed by aspartate 1-decarboxylase: APECO1_1854.
Step 5: (R)-Pantoate + beta-Alanine => Pantothenate. ATP + (R)-Pantoate + beta-Alanine <=> AMP + Diphosphate + Pantothenate (R02473, EC 6.3.2.1). Catalysed by pantoate--beta-alanine ligase: panC (APECO1_1852).

Further reactions:
  D-4'-Phosphopantothenate => (R)-4'-Phosphopantothenoyl-L-cysteine. CTP + D-4'-Phosphopantothenate + L-Cysteine <=> CMP + Diphosphate + (R)-4'-Phosphopantothenoyl-L-cysteine (R04231, EC 6.3.2.5). Catalysed by phosphopantothenoylcysteine decarboxylase / phosphopantothenate---cysteine ligase: dfp (APECO1_2822).
  (R)-4'-Phosphopantothenoyl-L-cysteine => Pantetheine 4'-phosphate. (R)-4'-Phosphopantothenoyl-L-cysteine <=> Pantetheine 4'-phosphate + CO2 (R03269, EC 4.1.1.36). Catalysed by phosphopantothenoylcysteine decarboxylase / phosphopantothenate---cysteine ligase: dfp.
  Pantothenate => D-4'-Phosphopantothenate. ATP + Pantothenate <=> ADP + D-4'-Phosphopantothenate (R03018, EC 2.7.1.33). Catalysed by type I pantothenate kinase: coaA (APECO1_2493).
  Dephospho-CoA => CoA. ATP + Dephospho-CoA <=> ADP + CoA (R00130, EC 2.7.1.24). Catalysed by dephospho-CoA kinase: coaC (APECO1_1885).
  Pantetheine 4'-phosphate <=> Dephospho-CoA. Dephospho-CoA + H2O <=> Pantetheine 4'-phosphate + AMP (R03036, EC 3.6.1.9). Catalysed by nucleoside triphosphate diphosphatase: mazG (APECO1_3749).
  CoA + Apo-[acyl-carrier protein] => Acyl-carrier protein + Adenosine 3',5'-bisphosphate. CoA + Apo-[acyl-carrier protein] <=> Adenosine 3',5'-bisphosphate + Acyl-carrier protein (R01625, EC 2.7.8.7, 2.7.8.-). Catalysed by holo-[acyl-carrier protein] synthase: acpS (APECO1_3968); enterobactin synthetase component D / holo-[acyl-carrier protein] synthase: entD (APECO1_1466); 4'-phosphopantetheinyl transferase: acpT (APECO1_2979).
  Acyl-carrier protein => Pantetheine 4'-phosphate + Apo-[acyl-carrier protein]. Acyl-carrier protein + H2O <=> Pantetheine 4'-phosphate + Apo-[acyl-carrier protein] (R01623, EC 3.1.4.14). Catalysed by acyl carrier protein phosphodiesterase: yajB (APECO1_1606).
  Pyruvate => (S)-2-Acetolactate. (S)-2-Acetolactate + CO2 <=> 2 Pyruvate (R00226, EC 2.2.1.6). Catalysed by acetolactate synthase I/II/III large subunit: ilvI (APECO1_1907), ilvG (APECO1_2703), ilvB (APECO1_2781); acetolactate synthase I/III small subunit: ilvH (APECO1_1906), ilvN (APECO1_2782); acetolactate synthase II small subunit: ilvM (APECO1_2702).
  (S)-2-Acetolactate => (R)-2,3-Dihydroxy-3-methylbutanoate. (R)-2,3-Dihydroxy-3-methylbutanoate + NADP+ <=> (S)-2-Acetolactate + NADPH + H+ (R04439, EC 1.1.1.86). Catalysed by ketol-acid reductoisomerase: ilvC (APECO1_2697).
  (R)-2,3-Dihydroxy-3-methylbutanoate => 3-Methyl-2-oxobutanoic acid. (R)-2,3-Dihydroxy-3-methylbutanoate <=> 3-Methyl-2-oxobutanoic acid + H2O (R04441, EC 4.2.1.9). Catalysed by dihydroxy-acid dehydratase: ilvD (APECO1_2700).
  5,6-Dihydrouracil <=> Uracil. 5,6-Dihydrouracil + NAD+ <=> Uracil + NADH + H+ (R00977, EC 1.3.1.1). Catalysed by dihydropyrimidine dehydrogenase (NAD+) subunit PreT: yeiT (APECO1_4405); dihydropyrimidine dehydrogenase (NAD+) subunit PreA: yeiA (APECO1_4404).
  5,6-Dihydrouracil => 3-Ureidopropionate. 5,6-Dihydrouracil + H2O <=> 3-Ureidopropionate (R02269, EC 3.5.2.2). Catalysed by dihydropyrimidinase: ygeZ (APECO1_3653).
  Pantetheine => Pantetheine 4'-phosphate. ATP + Pantetheine <=> ADP + Pantetheine 4'-phosphate (R02971, EC 2.7.1.33). Catalysed by type I pantothenate kinase: coaA.
  N-((R)-Pantothenoyl)-L-cysteine => (R)-4'-Phosphopantothenoyl-L-cysteine. ATP + N-((R)-Pantothenoyl)-L-cysteine <=> ADP + (R)-4'-Phosphopantothenoyl-L-cysteine (R04391, EC 2.7.1.33). Catalysed by type I pantothenate kinase: coaA.

Other genes on the map:
  /: holo-[acyl-carrier protein] synthase [EC:6.3.2.14 2.7.8.7]

Modules complete in this genome:
  Valine/isoleucine biosynthesis, pyruvate => valine / 2-oxobutanoate => isoleucine (M00019)
  Pantothenate biosynthesis, valine/L-aspartate => pantothenate (M00119)
